A KEGG organism pathway
Organism: Chryseobacterium sp. (Prokaryotes > Bacteria > Bacteroidota > Chryseobacterium)
Genes are placed on KEGG's reference pathway by orthology. The organism may not use every step.

[Reaction sequence 1]
1. 5-Phospho-alpha-D-ribose 1-diphosphate + L-Glutamine => 5-Phosphoribosylamine. 5-Phosphoribosylamine + Diphosphate + L-Glutamate <=> L-Glutamine + 5-Phospho-alpha-D-ribose 1-diphosphate + H2O (R01072, EC 2.4.2.14). Catalysed by amidophosphoribosyltransferase: F7R58_03845.
2. 5-Phosphoribosylamine => 5'-Phosphoribosylglycinamide. ATP + 5-Phosphoribosylamine + Glycine <=> ADP + Orthophosphate + 5'-Phosphoribosylglycinamide (R04144, EC 6.3.4.13). Catalysed by phosphoribosylamine---glycine ligase: purD (F7R58_05040).
3. 5'-Phosphoribosylglycinamide => 5'-Phosphoribosyl-N-formylglycinamide. 10-Formyltetrahydrofolate + 5'-Phosphoribosylglycinamide <=> Tetrahydrofolate + 5'-Phosphoribosyl-N-formylglycinamide (R04325, EC 2.1.2.2). Catalysed by phosphoribosylglycinamide formyltransferase 1: purN (F7R58_05030).
4. 5'-Phosphoribosyl-N-formylglycinamide => 2-(Formamido)-N1-(5'-phosphoribosyl)acetamidine. ATP + 5'-Phosphoribosyl-N-formylglycinamide + L-Glutamine + H2O <=> ADP + Orthophosphate + 2-(Formamido)-N1-(5'-phosphoribosyl)acetamidine + L-Glutamate (R04463, EC 6.3.5.3). Catalysed by phosphoribosylformylglycinamidine synthase: F7R58_04495.
5. 2-(Formamido)-N1-(5'-phosphoribosyl)acetamidine => Aminoimidazole ribotide. ATP + 2-(Formamido)-N1-(5'-phosphoribosyl)acetamidine <=> ADP + Orthophosphate + Aminoimidazole ribotide (R04208, EC 6.3.3.1). Catalysed by phosphoribosylformylglycinamidine cyclo-ligase: F7R58_05025.
6. Aminoimidazole ribotide => 5-Carboxyamino-1-(5-phospho-D-ribosyl)imidazole. ATP + Aminoimidazole ribotide + HCO3- <=> ADP + Orthophosphate + 5-Carboxyamino-1-(5-phospho-D-ribosyl)imidazole (R07404, EC 6.3.4.18). Catalysed by 5-(carboxyamino)imidazole ribonucleotide synthase: F7R58_04195.
7. 5-Carboxyamino-1-(5-phospho-D-ribosyl)imidazole <=> 1-(5-Phospho-D-ribosyl)-5-amino-4-imidazolecarboxylate (R07405, EC 5.4.99.18). Catalysed by 5-(carboxyamino)imidazole ribonucleotide mutase: purE (F7R58_04205).
8. 1-(5-Phospho-D-ribosyl)-5-amino-4-imidazolecarboxylate <=> 1-(5'-Phosphoribosyl)-5-amino-4-(N-succinocarboxamide)-imidazole. ATP + 1-(5-Phospho-D-ribosyl)-5-amino-4-imidazolecarboxylate + L-Aspartate <=> ADP + Orthophosphate + 1-(5'-Phosphoribosyl)-5-amino-4-(N-succinocarboxamide)-imidazole (R04591, EC 6.3.2.6). Catalysed by phosphoribosylaminoimidazole-succinocarboxamide synthase: F7R58_03840.
9. 1-(5'-Phosphoribosyl)-5-amino-4-(N-succinocarboxamide)-imidazole <=> 1-(5'-Phosphoribosyl)-5-amino-4-imidazolecarboxamide. 1-(5'-Phosphoribosyl)-5-amino-4-(N-succinocarboxamide)-imidazole <=> Fumarate + 1-(5'-Phosphoribosyl)-5-amino-4-imidazolecarboxamide (R04559, EC 4.3.2.2). Catalysed by adenylosuccinate lyase: F7R58_04490.
10. 1-(5'-Phosphoribosyl)-5-amino-4-imidazolecarboxamide => 1-(5'-Phosphoribosyl)-5-formamido-4-imidazolecarboxamide. 10-Formyltetrahydrofolate + 1-(5'-Phosphoribosyl)-5-amino-4-imidazolecarboxamide <=> Tetrahydrofolate + 1-(5'-Phosphoribosyl)-5-formamido-4-imidazolecarboxamide (R04560, EC 2.1.2.3). Catalysed by phosphoribosylaminoimidazolecarboxamide formyltransferase / IMP cyclohydrolase: purH (F7R58_05035).
11. 1-(5'-Phosphoribosyl)-5-formamido-4-imidazolecarboxamide <=> IMP. IMP + H2O <=> 1-(5'-Phosphoribosyl)-5-formamido-4-imidazolecarboxamide (R01127, EC 3.5.4.10). Catalysed by phosphoribosylaminoimidazolecarboxamide formyltransferase / IMP cyclohydrolase: purH.

[Reaction sequence 2]
1. IMP => Xanthosine 5'-phosphate. IMP + NAD+ + H2O <=> Xanthosine 5'-phosphate + NADH + H+ (R01130, EC 1.1.1.205). Catalysed by IMP dehydrogenase: guaB (F7R58_11340).
2. Xanthosine 5'-phosphate => GMP. ATP + Xanthosine 5'-phosphate + Ammonia <=> AMP + Diphosphate + GMP (R01230, EC 6.3.5.2). Catalysed by GMP synthase (glutamine-hydrolysing): guaA (F7R58_05045). Alternatively: ATP + Xanthosine 5'-phosphate + L-Glutamine + H2O <=> AMP + Diphosphate + GMP + L-Glutamate (R01231, EC 6.3.5.2). Catalysed by GMP synthase (glutamine-hydrolysing): guaA.
3. GMP <=> GDP. ATP + GMP <=> ADP + GDP (R00332, EC 2.7.4.8). Catalysed by guanylate kinase: F7R58_09885.
4. GDP <=> GTP. ATP + GDP <=> ADP + GTP (R00330, EC 2.7.4.6). Catalysed by nucleoside-diphosphate kinase: F7R58_06575.

[Reaction sequence 3]
1. IMP => N6-(1,2-Dicarboxyethyl)-AMP. GTP + IMP + L-Aspartate <=> GDP + Orthophosphate + N6-(1,2-Dicarboxyethyl)-AMP (R01135, EC 6.3.4.4). Catalysed by adenylosuccinate synthase: F7R58_10285.
2. N6-(1,2-Dicarboxyethyl)-AMP => AMP. N6-(1,2-Dicarboxyethyl)-AMP <=> Fumarate + AMP (R01083, EC 4.3.2.2). Catalysed by adenylosuccinate lyase: F7R58_04490.
3. AMP <=> ADP. ATP + AMP <=> 2 ADP (R00127, EC 2.7.4.3). Catalysed by adenylate kinase: F7R58_10295.
4. ADP <=> ATP. ATP + NDP <=> ADP + Nucleoside triphosphate (R00331, EC 2.7.4.6). Catalysed by nucleoside-diphosphate kinase: F7R58_06575.

[Reaction sequence 4]
1. ADP => dADP. dADP + Thioredoxin disulfide + H2O <=> Thioredoxin + ADP (R02017, EC 1.17.4.1). Catalysed by ribonucleoside-diphosphate reductase alpha chain: F7R58_09450; ribonucleoside-diphosphate reductase beta chain: F7R58_09455.
2. dADP <=> dATP. ATP + dADP <=> ADP + dATP (R01137, EC 2.7.4.6). Catalysed by nucleoside-diphosphate kinase: F7R58_06575.
3. New starting compound: GDP => dGDP. dGDP + Thioredoxin disulfide + H2O <=> GDP + Thioredoxin (R02019, EC 1.17.4.1). Catalysed by ribonucleoside-diphosphate reductase alpha chain: F7R58_09450; ribonucleoside-diphosphate reductase beta chain: F7R58_09455.
4. dGDP <=> dGTP. ATP + dGDP <=> ADP + dGTP (R01857, EC 2.7.4.6). Catalysed by nucleoside-diphosphate kinase: F7R58_06575.
5. New starting compound: CDP => dCDP. dCDP + Thioredoxin disulfide + H2O <=> Thioredoxin + CDP (R02024, EC 1.17.4.1). Catalysed by ribonucleoside-diphosphate reductase alpha chain: F7R58_09450; ribonucleoside-diphosphate reductase beta chain: F7R58_09455.
6. dCDP => dCTP. ATP + dCDP <=> ADP + dCTP (R02326, EC 2.7.4.6). Catalysed by nucleoside-diphosphate kinase: F7R58_06575.
7. New starting compound: UDP => dUDP. dUDP + Thioredoxin disulfide + H2O <=> Thioredoxin + UDP (R02018, EC 1.17.4.1). Catalysed by ribonucleoside-diphosphate reductase alpha chain: F7R58_09450; ribonucleoside-diphosphate reductase beta chain: F7R58_09455.
8. dUDP => dUTP. ATP + dUDP <=> ADP + dUTP (R02331, EC 2.7.4.6). Catalysed by nucleoside-diphosphate kinase: F7R58_06575.

[Reaction sequence 5 (genes listed for only part of it)]
1. GMP => Guanosine. GMP + H2O <=> Guanosine + Orthophosphate (R01227, EC 3.1.3.5). Catalysed by 5'-nucleotidase: F7R58_03085; 5'/3'-nucleotidase: surE (F7R58_12230).
2. Guanosine <=> Guanine. Guanosine + Orthophosphate <=> Guanine + alpha-D-Ribose 1-phosphate (R02147, EC 2.4.2.1). Catalysed by purine-nucleoside phosphorylase: deoD (F7R58_01945).
3. Guanine => Xanthine. Reaction R01676. No gene is listed for this step.
4. Xanthine => Urate. Reaction R02103 or R02107. No gene is listed for this step.

[Further reactions]
* IMP => Inosine. IMP + H2O <=> Inosine + Orthophosphate (R01126, EC 3.1.3.5). Catalysed by 5'-nucleotidase: F7R58_03085; 5'/3'-nucleotidase: surE.
* AMP => Adenosine. AMP + H2O <=> Adenosine + Orthophosphate (R00183, EC 3.1.3.5). Catalysed by 5'-nucleotidase: F7R58_03085; 5'/3'-nucleotidase: surE.
* Inosine <=> Hypoxanthine. Inosine + Orthophosphate <=> Hypoxanthine + alpha-D-Ribose 1-phosphate (R01863, EC 2.4.2.1). Catalysed by purine-nucleoside phosphorylase: deoD.
* 5-Hydroxyisourate => 5-Hydroxy-2-oxo-4-ureido-2,5-dihydro-1H-imidazole-5-carboxylate. 5-Hydroxyisourate + H2O <=> 5-Hydroxy-2-oxo-4-ureido-2,5-dihydro-1H-imidazole-5-carboxylate (R06601, EC 3.5.2.17). Catalysed by 5-hydroxyisourate hydrolase: uraH (F7R58_07885).
* D-Ribose 5-phosphate => 5-Phospho-alpha-D-ribose 1-diphosphate. ATP + D-Ribose 5-phosphate <=> AMP + 5-Phospho-alpha-D-ribose 1-diphosphate (R01049, EC 2.7.6.1). Catalysed by ribose-phosphate pyrophosphokinase: F7R58_00225.
* 1-(5'-Phosphoribosyl)-5-amino-4-imidazolecarboxamide <=> 5-Amino-4-imidazolecarboxyamide. 1-(5'-Phosphoribosyl)-5-amino-4-imidazolecarboxamide + Diphosphate <=> 5-Amino-4-imidazolecarboxyamide + 5-Phospho-alpha-D-ribose 1-diphosphate (R04378, EC 2.4.2.7). Catalysed by adenine phosphoribosyltransferase: F7R58_00310.
* Hypoxanthine => IMP. IMP + Diphosphate <=> Hypoxanthine + 5-Phospho-alpha-D-ribose 1-diphosphate (R01132, EC 2.4.2.8). Catalysed by hypoxanthine phosphoribosyltransferase: F7R58_10290.
* Adenine <=> Deoxyadenosine. Deoxyadenosine + Orthophosphate <=> Adenine + 2-Deoxy-D-ribose 1-phosphate (R02557, EC 2.4.2.1). Catalysed by purine-nucleoside phosphorylase: deoD.
* Deoxyadenosine => dAMP. ATP + Deoxyadenosine <=> ADP + dAMP (R02089, EC 2.7.1.76). Catalysed by deoxyadenosine/deoxycytidine kinase: F7R58_04465.
* dAMP <=> dADP. ATP + dAMP <=> ADP + dADP (R01547, EC 2.7.4.3). Catalysed by adenylate kinase: F7R58_10295.
* dAMP <=> Deoxyadenosine. dAMP + H2O <=> Deoxyadenosine + Orthophosphate (R02088, EC 3.1.3.5). Catalysed by 5'-nucleotidase: F7R58_03085; 5'/3'-nucleotidase: surE.
* Deoxyinosine <=> Hypoxanthine. Deoxyinosine + Orthophosphate <=> Hypoxanthine + 2-Deoxy-D-ribose 1-phosphate (R02748, EC 2.4.2.1). Catalysed by purine-nucleoside phosphorylase: deoD.
* AMP <=> Adenine. AMP + Diphosphate <=> Adenine + 5-Phospho-alpha-D-ribose 1-diphosphate (R00190, EC 2.4.2.7). Catalysed by adenine phosphoribosyltransferase: F7R58_00310.
* Adenosine <=> Adenine. Adenosine + Orthophosphate <=> Adenine + alpha-D-Ribose 1-phosphate (R01561, EC 2.4.2.1). Catalysed by purine-nucleoside phosphorylase: deoD.
* Xanthine => Xanthosine 5'-phosphate. Xanthosine 5'-phosphate + Diphosphate <=> Xanthine + 5-Phospho-alpha-D-ribose 1-diphosphate (R02142, EC 2.4.2.8). Catalysed by hypoxanthine phosphoribosyltransferase: F7R58_10290.
* Xanthosine 5'-phosphate => Xanthosine. Xanthosine 5'-phosphate + H2O <=> Xanthosine + Orthophosphate (R02719, EC 3.1.3.5). Catalysed by 5'-nucleotidase: F7R58_03085; 5'/3'-nucleotidase: surE.
* Xanthosine <=> Xanthine. Xanthosine + Orthophosphate <=> Xanthine + alpha-D-Ribose 1-phosphate (R02297, EC 2.4.2.1). Catalysed by purine-nucleoside phosphorylase: deoD.
* GMP => IMP. IMP + Ammonia + NADP+ <=> GMP + NADPH + H+ (R01134, EC 1.7.1.7). Catalysed by GMP reductase: F7R58_12205.
* Guanine => GMP. GMP + Diphosphate <=> Guanine + 5-Phospho-alpha-D-ribose 1-diphosphate (R01229, EC 2.4.2.8). Catalysed by hypoxanthine phosphoribosyltransferase: F7R58_10290.
* dGTP => dGMP. dGTP + H2O <=> dGMP + Diphosphate (R01855, EC 3.6.1.-). Catalysed by XTP/dITP diphosphohydrolase: rdgB (F7R58_07475).
* dGMP <=> Deoxyguanosine. dGMP + H2O <=> Deoxyguanosine + Orthophosphate (R01968, EC 3.1.3.5). Catalysed by 5'-nucleotidase: F7R58_03085; 5'/3'-nucleotidase: surE.
* dGMP <=> dGDP. ATP + dGMP <=> ADP + dGDP (R02090, EC 2.7.4.8). Catalysed by guanylate kinase: F7R58_09885.
* N6-Succino-2-amino-2'-deoxyadenylate => dZMP. N6-Succino-2-amino-2'-deoxyadenylate <=> dZMP + Fumarate (R12851, EC 4.3.2.2). Catalysed by adenylosuccinate lyase: F7R58_04490.
* dZMP => dZDP. dZMP + ATP <=> dZDP + ADP (R12852, EC 2.7.4.8). Catalysed by guanylate kinase: F7R58_09885.
* dZDP => dZTP. dZDP + ATP <=> dZTP + ADP (R12853, EC 2.7.4.6). Catalysed by nucleoside-diphosphate kinase: F7R58_06575.
* Deoxyguanosine <=> Guanine. Deoxyguanosine + Orthophosphate <=> Guanine + 2-Deoxy-D-ribose 1-phosphate (R01969, EC 2.4.2.1). Catalysed by purine-nucleoside phosphorylase: deoD.
* dGTP => Deoxyguanosine. dGTP + H2O <=> Deoxyguanosine + Triphosphate (R01856, EC 3.1.5.1). Catalysed by dGTPase: dgt (F7R58_04525).
* GTP => Guanosine 3'-diphosphate 5'-triphosphate. ATP + GTP <=> AMP + Guanosine 3'-diphosphate 5'-triphosphate (R00429, EC 2.7.6.5). Catalysed by GTP diphosphokinase / guanosine-3',5'-bis(diphosphate) 3'-diphosphatase: F7R58_05890.
* Guanosine 3'-diphosphate 5'-triphosphate <=> Guanosine 3',5'-bis(diphosphate). Guanosine 3'-diphosphate 5'-triphosphate + H2O <=> Guanosine 3',5'-bis(diphosphate) + Orthophosphate (R03409, EC 3.6.1.11, 3.6.1.40). Catalysed by exopolyphosphatase / guanosine-5'-triphosphate,3'-diphosphate pyrophosphatase: F7R58_05635.
* Guanosine 3',5'-bis(diphosphate) <=> GDP. Guanosine 3',5'-bis(diphosphate) + H2O <=> GDP + Diphosphate (R00336, EC 3.1.7.2). Catalysed by GTP diphosphokinase / guanosine-3',5'-bis(diphosphate) 3'-diphosphatase: F7R58_05890.
* IDP <=> ITP. ATP + IDP <=> ADP + ITP (R00722, EC 2.7.4.6). Catalysed by nucleoside-diphosphate kinase: F7R58_06575.
* ITP => IMP. ITP + H2O <=> IMP + Diphosphate (R00720, EC 3.6.1.66). Catalysed by XTP/dITP diphosphohydrolase: rdgB.
* alpha-D-Ribose 1-phosphate <=> D-Ribose 5-phosphate (R01057, EC 5.4.2.2). Catalysed by phosphoglucomutase: F7R58_05955.
* XTP => Xanthosine 5'-phosphate. XTP + H2O <=> Xanthosine 5'-phosphate + Diphosphate (R02720, EC 3.6.1.66). Catalysed by XTP/dITP diphosphohydrolase: rdgB.
* dIDP <=> dITP. ATP + dIDP <=> ADP + dITP (R03530, EC 2.7.4.6). Catalysed by nucleoside-diphosphate kinase: F7R58_06575.
* dITP => 2'-Deoxyinosine 5'-phosphate. dITP + H2O <=> 2'-Deoxyinosine 5'-phosphate + Diphosphate (R03531, EC 3.6.1.66). Catalysed by XTP/dITP diphosphohydrolase: rdgB.
* 3'-AMP => Adenosine. 3'-AMP + H2O <=> Adenosine + Orthophosphate (R01562, EC 3.1.3.6). Catalysed by 5'/3'-nucleotidase: surE.
* Guanosine 3'-phosphate => Guanosine. Guanosine 3'-phosphate + H2O <=> Guanosine + Orthophosphate (R02148, EC 3.1.3.6). Catalysed by 5'/3'-nucleotidase: surE.

[Compounds on the reference map, across all species]
ATP; ADP; CO2; Ammonia; AMP; GDP; Glycine; DNA; GTP; RNA; Glyoxylate; 3'-Phosphoadenylyl sulfate; Adenosine 3',5'-bisphosphate; Sulfate; L-Glutamine; ITP; Urea; IDP; D-Ribose 5-phosphate; 5-Phospho-alpha-D-ribose 1-diphosphate; IMP; dATP; GMP; Adenine; Carbamoyl phosphate; dADP; Oxalate; Adenosine; Adenylyl sulfate; Guanine; Hypoxanthine; dGTP; HCO3-; Inosine; ADP-ribose; Deoxyguanosine; dAMP; dGDP; dGMP; Urate; Xanthine; Guanosine; Allantoate; Deoxyadenosine; 3',5'-Cyclic AMP; (S)-Ureidoglycolate; alpha-D-Ribose 1-phosphate; Xanthosine 5'-phosphate; XTP; Oxalureate; 3',5'-Cyclic GMP; Guanosine 3',5'-bis(diphosphate); P1,P4-Bis(5'-adenosyl)tetraphosphate; P1,P4-Bis(5'-guanosyl) tetraphosphate; dIDP; dITP; 3'-AMP; Oxamate; Xanthosine; (S)-Ureidoglycine; (R)(-)-Allantoin; (S)-Allantoin; 2',3'-Cyclic AMP; N-Formiminoglycine; 5-Phosphoribosylamine; Aminoimidazole ribotide; Adenosine tetraphosphate; Inosine 5'-tetraphosphate; N6-(1,2-Dicarboxyethyl)-AMP; 5'-Phosphoribosylglycinamide; 5-Amino-4-imidazolecarboxyamide; 5'-Phosphoribosyl-N-formylglycinamide; P1,P4-Bis(5'-xanthosyl) tetraphosphate; Guanosine 3'-diphosphate 5'-triphosphate; 2-(Formamido)-N1-(5'-phosphoribosyl)acetamidine; 1-(5'-Phosphoribosyl)-5-amino-4-imidazolecarboxamide; 1-(5'-Phosphoribosyl)-5-formamido-4-imidazolecarboxamide; 1-(5-Phospho-D-ribosyl)-5-amino-4-imidazolecarboxylate; 1-(5'-Phosphoribosyl)-5-amino-4-(N-succinocarboxamide)-imidazole; 5-Aminoimidazole; Deoxyinosine; Urate-3-ribonucleoside; 5-Ureido-4-imidazole carboxylate; 5-Amino-4-imidazole carboxylate; Acetyl adenylate; Guanosine 3'-phosphate; 2',3'-Cyclic GMP; Imidazolone; 2'-Deoxyinosine 5'-phosphate; P1,P3-Bis(5'-adenosyl) triphosphate; 5'-Benzoylphosphoadenosine; 5'-Butyrylphosphoinosine; 5-Hydroxyisourate; 5-Hydroxy-2-oxo-4-ureido-2,5-dihydro-1H-imidazole-5-carboxylate; 5-Carboxyamino-1-(5-phospho-D-ribosyl)imidazole; N6-Succino-2-amino-2'-deoxyadenylate; dZMP; dZDP; dZTP; 8-Hydroxyadenine; 2,8-Dihydroxyadenine

This pathway is Purine metabolism - Chryseobacterium sp..
KEGG pathway chra00230
Class: Metabolism > Nucleotide metabolism

[Modules complete in this genome]
* De novo purine biosynthesis, PRPP + glutamine => IMP (M00048)
* Adenine ribonucleotide biosynthesis, IMP => ADP,ATP (M00049)
* Guanine ribonucleotide biosynthesis, IMP => GDP,GTP (M00050)
* Deoxyribonucleotide biosynthesis, ADP/GDP/CDP/UDP => dATP/dGTP/dCTP/dUTP (M00053)
* PRPP biosynthesis, ribose-5P => PRPP (M00005)

[Related pathways]
* Pentose phosphate pathway; Arginine biosynthesis; Alanine, aspartate and glutamate metabolism; Glycine, serine and threonine metabolism; Histidine metabolism; Glyoxylate and dicarboxylate metabolism; Thiamine metabolism; Riboflavin metabolism; Folate biosynthesis
